bg11-EX_photon_e:5.41-1_b_sunrise_30Context_Model (extrevaro/e-merlin): Carotenoid biosynthesis
Organism: an organism or community that the file does not name
11 reactions and 7 genes.
The model file names no subsystems; reactions are grouped by the subsystem or pathway that their identifiers have in BiGG, VMH, KEGG or MetaCyc, so a group may be only a fragment of its pathway.

1. Geranylgeranyl-diphosphate geranylgeranyl-diphosphate geranylgeranyltransferase, EC 2.5.1.32, 2.5.1.99
   2 Geranylgeranyl diphosphate C20H33O7P2 → Diphosphate + Prephytoene diphosphate  (cytosol)
   Genes: SGL_RS08445

2. Prephytoene diphosphate geranylgeranyl-diphosphategeranylgeranyltransferase
   Prephytoene diphosphate → Diphosphate + All-trans-Phytoene  (cytosol)
   Genes: SGL_RS08445

3. Phytoene dehydrogenase(2)
   NADP+ + All-trans-Phytoene → H+ + NADPH + All-trans-Phytofluene  (cytosol)
   Genes: SGL_RS08440

4. Phytofluene dehydrogenase(2)
   NADP+ + All-trans-Phytofluene → H+ + NADPH + Zeta-Carotene  (cytosol)
   Genes: SGL_RS08440

5. Zeta-carotene desaturase
   H+ + NADPH + O2 + Zeta-Carotene → 2 H2O + NADP+ + Neurosporene  (cytosol)
   Genes: SGL_RS11330 and SGL_RS16540

6. Zeta-carotene desaturase(2)
   H+ + NADPH + O2 + Neurosporene → 2 H2O + NADP+ + Lycopene  (cytosol)
   Genes: SGL_RS11330 and SGL_RS16540

7. Lycopene cyclase, EC 5.5.1.19
   Lycopene → Gamma-Carotene  (cytosol)
   Genes: SGL_RS12160

8. Gamma carotene bcyclase, EC 5.5.1.19
   Gamma-Carotene → Beta-Carotene  (cytosol)
   Genes: SGL_RS12160

9. Beta-carotene hydroxylase
   H+ + NADPH + O2 + Beta-Carotene → H2O + NADP+ + Beta-Cryptoxanthin  (cytosol)
   Genes: SGL_RS06460

10. Beta-carotene hydroxylase
   H+ + NADPH + O2 + Beta-Cryptoxanthin → H2O + NADP+ + Zeaxanthin  (cytosol)
   Genes: SGL_RS06460

11. Beta-carotene ketolase, EC 1.13.99, 1.14.99
   O2 + Beta-Carotene → H2O + Echinenone  (cytosol)
   Genes: SGL_RS15345

Genes: SGL_RS06460, SGL_RS15345, SGL_RS12160, SGL_RS08445, SGL_RS08440, SGL_RS11330, SGL_RS16540